AGORA 1.03 Eubacterium sulci ATCC 35585: Vitamin B6 metabolism
Organism: Eubacterium sulci ATCC 35585
6 reactions and 4 genes.

reaction | equation | compartment | EC | gene rule | PMID
E4PD: Erythrose 4-phosphate dehydrogenase | D-Erythrose 4-phosphate + H2O + NAD+ <=> 4-Phospho-D-erythronate + 2 H+ + NADH | cytosol | 1.2.1.72 | g.216330.CDS.898 | -
OHPBAT: O-Phospho-4-hydroxy-L-threonine:2-oxoglutarate aminotransferase | L-glutamate(1-) + 2-Oxo-3-hydroxy-4-phosphobutanoate <=> 2-Oxoglutarate + O-Phospho-4-hydroxy-L-threonine | cytosol | 2.6.1.52 | g.216330.CDS.757 | -
4HTHRS: 4-Hydroxy-L-threonine synthase | H2O + O-Phospho-4-hydroxy-L-threonine => 4-Hydroxy-L-threonine + phosphate | cytosol | 4.2.3, 4.2.3.1 | g.216330.CDS.483 | -
PYDAMK: Pyridoxamine Kinase | ATP + Pyridoxamine => ADP + H+ + Pyridoxamine 5-phosphate | cytosol | 2.7.1.35 | g.216330.CDS.544 | -
PYDXK: Pyridoxal Kinase | ATP + Pyridoxal => ADP + H+ + Pyridoxal 5-phosphate | cytosol | 2.7.1.35 | g.216330.CDS.544 | -
PYDXNK: Pyridoxine Kinase | ATP + Pyridoxine => ADP + H+ + Pyridoxine 5-phosphate | cytosol | 2.7.1.35 | g.216330.CDS.544 | -